VYCS01-draft (chinnyy/Gapseq_sponge_MAGs): adenosylcobalamin salvage from cobalamin
Organism: an organism or community that the file does not name
4 reactions and 1 gene.

reaction | equation | compartment | EC | gene rule | PMID
ATP:cob(I)yrinic acid-a,c-diamide Cobeta-adenosyltransferase | ATP + Cob(I)yrinate diamide <-> Triphosphate + Adenosyl cobyrinate diamide | cytosol | 2.5.1.17 | contig_1_656906_656376 | -
ATP:cobinamide Cobeta-adenosyltransferase | ATP + Cobinamide <-> Triphosphate + Adenosyl cobinamide | cytosol | 2.5.1.17 | contig_1_656906_656376 | -
ATP:cob(I)alamin Co-beta-adenosyltransferase | ATP + Cbl <-> Triphosphate + Calomide | cytosol | 2.5.1.17 | contig_1_656906_656376 | -
cob(I)alamin adenosyltransferase | H2O + ATP + Cbl -> H+ + Phosphate + PPi + Calomide | cytosol | 2.5.1.17 | contig_1_656906_656376 | -